One subsystem of AGORA2 Bacillus halodurans C 125, a genome-scale metabolic model of Bacillus halodurans C 125, version 2.01: 32 reactions and 50 genes.

reaction | equation | compartment | EC | gene rule | PMID
6-phospho-beta-glucosidase | H2O + Salicin 6-phosphate => 2-(Hydroxymethyl)phenol + D-Glucose 6-phosphate | cytosol | 3.2.1.86 | g.598.peg.3268 or g.598.peg.1618 or g.598.peg.4023 or g.598.peg.1932 or g.598.peg.3802 | -
alpha-D-Glucose 6-phosphate ketol-isomerase | D-Glucose 6-phosphate <=> beta-D-glucose 6-phosphate | cytosol | 5.3.1.9 | g.598.peg.2173 | -
beta-D-Glucose 6-phosphate ketol-isomerase | beta-D-glucose 6-phosphate <=> D-Fructose 6-phosphate | cytosol | 5.3.1.9 | g.598.peg.2173 | -
Phosphofructokinase | ATP + D-Fructose 6-phosphate => ADP + D-Fructose 1,6-bisphosphate + H+ | cytosol | 2.7.1.11 | 272558.8.3291_22.peg | -
Fructose-Bisphosphate Aldolase | D-Fructose 1,6-bisphosphate <=> Dihydroxyacetone phosphate + Glyceraldehyde 3-phosphate | cytosol | 4.1.2.13 | 272558.8.3939_5.peg | -
Triose-Phosphate Isomerase | Dihydroxyacetone phosphate <=> Glyceraldehyde 3-phosphate | cytosol | 5.3.1.1 | 272558.8.3697_45.peg | -
Glyceraldehyde-3-Phosphate Dehydrogenase | Glyceraldehyde 3-phosphate + NAD+ + phosphate <=> 3-Phospho-D-glyceroyl phosphate + H+ + NADH | cytosol | 1.2.1.12, 1.2.1.59 | - | -
D-Glyceraldehyde-3-phosphate:NADP+ oxidoreductase(phosphorylating) | Glyceraldehyde 3-phosphate + NADP+ + phosphate <=> 3-Phospho-D-glyceroyl phosphate + H+ + NADPH | cytosol | 1.2.1.13, 1.2.1.59 | 272558.8.2337_12.peg | -
Phosphoglycerate Kinase | 3-Phospho-D-glycerate + ATP <=> 3-Phospho-D-glyceroyl phosphate + ADP | cytosol | 2.7.2.3 | 272558.8.3698_30.peg | -
Fructose-Bisphosphatase | D-Fructose 1,6-bisphosphate + H2O => D-Fructose 6-phosphate + phosphate | cytosol | 3.1.3.11 | 272558.8.3565_10.peg or 272558.8.3936_10.peg | -
Glucose-6-Phosphate Isomerase | D-Glucose 6-phosphate <=> D-Fructose 6-phosphate | cytosol | 5.3.1.9 | 272558.8.3478_27.peg | -
phosphoglucomutase | beta D-Glucose 1-phosphate <=> beta-D-glucose 6-phosphate | cytosol | 5.4.2.2 | g.598.peg.3418 or g.598.peg.3418 | -
Phosphoglucomutase | D-Glucose 1-phosphate <=> D-Glucose 6-phosphate | cytosol | 5.4.2.2, 5.4.2.5, 5.4.2.8 | g.598.peg.38 or g.598.peg.3418 | -
Salicin 6 phosphate glucohydrolase | H2O + Salicin 6-phosphate => 2-(Hydroxymethyl)phenol + beta-D-glucose 6-phosphate | cytosol | 3.2.1.86 | (g.598.peg.3802 or g.598.peg.1932 or g.598.peg.3268 or g.598.peg.4023 or g.598.peg.1618) or (g.598.peg.3268 or g.598.peg.1618 or g.598.peg.4023 or g.598.peg.1932 or g.598.peg.3802) | -
Arbutin 6-phosphate glucohydrolase | Arbutin 6-phosphate + H2O => D-Glucose 6-phosphate + Hydroquinone | cytosol | 3.2.1.86 | g.598.peg.1932 or g.598.peg.3802 or g.598.peg.4023 or g.598.peg.1618 or g.598.peg.3268 | -
Arbutin 6-phosphate glucohydrolase | Arbutin 6-phosphate + H2O => beta-D-glucose 6-phosphate + Hydroquinone | cytosol | 3.2.1.86 | (g.598.peg.1932 or g.598.peg.3802 or g.598.peg.3268 or g.598.peg.4023 or g.598.peg.1618) or (g.598.peg.1618 or g.598.peg.4023 or g.598.peg.3268 or g.598.peg.1932 or g.598.peg.3802) | -
alcohol dehydrogenase (ethanol) | Ethanol + NAD+ <=> Acetaldehyde + H+ + NADH | cytosol | 1.1.1.1, 1.1.1.71 | (g.598.peg.3427 or g.598.peg.3204 or g.598.peg.3740) or (g.598.peg.3427 or g.598.peg.3204 or g.598.peg.3740) | -
Aldehyde Dehydrogenase (Acetaldehyde, NAD) | Acetaldehyde + H2O + NAD+ => Acetate + 2 H+ + NADH | cytosol | 1.2.1.3, 1.2.1.5 | g.598.peg.738 or g.598.peg.348 or g.598.peg.3329 or g.598.peg.1274 or g.598.peg.3075 or g.598.peg.4180 | -
Acetyl Coenzyme A Synthetase | Acetate + ATP + CoA => Acetyl-CoA + AMP + Diphosphate | cytosol | 6.2.1.1 | g.598.peg.2318 | -
pyruvate dehydrogenase (dihydrolipoamide) reversible | S-Acetyldihydrolipoamide + CoA <=> Acetyl-CoA + dihydrolipoamide | cytosol | 2.3.1.12 | g.598.peg.1796 or (g.598.peg.4166 or g.598.peg.1230) | -
pyruvate dehydrogenase (dihydrolipoamide dehydrogenase) | dihydrolipoamide + NAD+ => H+ + lipoamide + NADH | cytosol | 1.8.1.4 | (g.598.peg.2630 or g.598.peg.1172) or g.598.peg.1503 or (g.598.peg.4179 or g.598.peg.1692) | -
aldehyde dehydrogenase D glyceraldehyde NAD | D-Glyceraldehyde + H2O + NAD+ => D-glycerate + 2 H+ + NADH | cytosol | - | g.598.peg.738 or g.598.peg.348 or g.598.peg.3329 or g.598.peg.1274 or g.598.peg.3075 or g.598.peg.4180 | -
6-phospho-beta-glucosidase | 6-Phospho-beta-D-glucosyl-(1,4)-D-glucose + H2O => D-Glucose 6-phosphate + D-glucose | cytosol | 3.2.1.86 | (g.598.peg.3268 or g.598.peg.1618 or g.598.peg.4023 or g.598.peg.1932 or g.598.peg.3802) or (g.598.peg.3802 or g.598.peg.1932 or g.598.peg.3268 or g.598.peg.4023 or g.598.peg.1618) | -
Hexokinase (D-Glucose:ATP) | ATP + D-glucose => ADP + D-Glucose 6-phosphate + H+ | cytosol | 2.7.1.1, 2.7.1.2 | 272558.1.peg.1425 or 272558.1.peg.797 | -
Enolase | D-Glycerate 2-phosphate <=> H2O + Phosphoenolpyruvate | cytosol | 4.2.1.11 | 272558.8.3695_3.peg | -
Pyruvate Kinase | ADP + H+ + Phosphoenolpyruvate => ATP + Pyruvate | cytosol | 2.7.1.40 | 272558.8.3290_36.peg | -
L-Lactate Dehydrogenase | L-lactate + NAD+ <=> H+ + NADH + Pyruvate | cytosol | 1.1.1.27 | g.598.peg.3474 or g.598.peg.3474 | -
fructose-1-phosphate kinase | ATP + D-Fructose 1-phosphate => ADP + D-Fructose 1,6-bisphosphate + H+ | cytosol | 2.7.1.56 | 272558.1.peg.827 | -
glucose-1-phosphate adenylyltransferase | ATP + D-Glucose 1-phosphate + H+ => ADP alpha-D-glucoside(2-) + Diphosphate | cytosol | 2.7.7.27 | g.598.peg.876 and g.598.peg.763 | -
ATPD-glucose 6-phosphotransferase | ATP + beta D-glucose => ADP + beta-D-glucose 6-phosphate + H+ | cytosol | 2.7.1.1 | g.598.peg.174 or g.598.peg.4221 or g.598.peg.974 | -
Phosphofructokinase | ATP + D-Tagatose 6-phosphate => ADP + H+ + D-Tagatose 1,6-biphosphate | cytosol | 2.7.1.11 | (unknown gene and g.598.peg.4060) or g.598.peg.2982 or g.598.peg.507 | -
Phosphoglycerate Mutase | D-Glycerate 2-phosphate <=> 3-Phospho-D-glycerate | cytosol | 5.4.2.1, 5.4.2.11, 5.4.2.12 | 272558.8.3696_34.peg or 272558.8.936_33.peg | -

Subsystem: Glycolysis/gluconeogenesis